One subsystem of iRH830_blood.smbl (St659/SodalisFBAEvolution), a genome-scale metabolic model of an organism or community that the file does not name: 52 reactions.
The model file names no subsystems; reactions are grouped by the subsystem or pathway that their identifiers have in BiGG, VMH, KEGG or MetaCyc, so a group may be only a fragment of its pathway.

reaction | equation | compartment | EC | gene rule | PMID
Acylphosphatase (C18:1) | H2O + Octadecanoyl-phosphate (n-C18:1) → 2 H+ + Octadecenoate (n-C18:1) + Phosphate | cytosol | - | - | -
Cardiolipin synthase (periplasmic, n-C12:0) | 2 Phosphatidylglycerol (didodecanoyl, n-C12:0) ⇌ Cardiolipin (tetradodecanoyl, n-C12:0) + Glycerol | periplasm | - | - | -
Cardiolipin synthase (periplasmic, n-C14:0) | 2 Phosphatidylglycerol (ditetradecanoyl, n-C14:0) ⇌ Cardiolipin (tetratetradecanoyl, n-C14:0) + Glycerol | periplasm | - | - | -
Cardiolipin synthase (periplasmic, n-C14:1) | 2 Phosphatidylglycerol (ditetradec-7-enoyl, n-C14:1) ⇌ Cardiolipin (tetratetradec-7-enoyl, n-C14:1) + Glycerol | periplasm | - | - | -
Cardiolipin synthase (periplasmic, n-C16:0) | 2 Phosphatidylglycerol (dihexadecanoyl, n-C16:0) ⇌ Cardiolipin (tetrahexadecanoyl, n-C16:0) + Glycerol | periplasm | - | - | -
Cardiolipin synthase (periplasmic, n-C16:1) | 2 Phosphatidylglycerol (dihexadec-9-enoyl, n-C16:1) ⇌ Cardiolipin (tetrahexadec-9-enoyl, n-C16:1) + Glycerol | periplasm | - | - | -
Cardiolipin synthase (periplasmic, n-C18:0) | 2 Phosphatidylglycerol (dioctadecanoyl, n-C18:0) ⇌ Cardiolipin (tetraoctadecanoyl, n-C18:0) + Glycerol | periplasm | - | - | -
Cardiolipin synthase (periplasmic, n-C18:1) | 2 Phosphatidylglycerol (dioctadec-11-enoyl, n-C18:1) ⇌ Cardiolipin (tetraoctadec-11-enoyl, n-C18:1) + Glycerol | periplasm | - | - | -
Glycerophosphodiester phosphodiesterase (Glycerophosphocholine) | Sn-Glycero-3-phosphocholine + H2O → Choline C5H14NO + Glycerol 3-phosphate + H+ | cytosol | 3.1.4.2, 3.1.4.46 | - | -
Acyl-phosphate:glycerol-3-phosphate acyltransferase (C12:0) | Dodecanoly-phosphate (n-C12:0) + Glycerol 3-phosphate → 1-dodecanoyl-sn-glycerol 3-phosphate + H+ + Phosphate | cytosol | - | - | -
Acyl-phosphate:glycerol-3-phosphate acyltransferase (C14:0) | Glycerol 3-phosphate + Tetradecanoyl-phosphate (n-C14:0) → 1-tetradecanoyl-sn-glycerol 3-phosphate + H+ + Phosphate | cytosol | - | - | -
Acyl-phosphate:glycerol-3-phosphate acyltransferase (C14:1) | Glycerol 3-phosphate + Tetradecanoyl-phosphate (n-C14:1) → 1-tetradec-7-enoyl-sn-glycerol 3-phosphate + H+ + Phosphate | cytosol | - | - | -
Acyl-phosphate:glycerol-3-phosphate acyltransferase (C16:0) | Glycerol 3-phosphate + Hexadecanoyl-phosphate (n-C16:0) → 1-hexadecanoyl-sn-glycerol 3-phosphate + H+ + Phosphate | cytosol | - | - | -
Acyl-phosphate:glycerol-3-phosphate acyltransferase (C16:1) | Glycerol 3-phosphate + Hexadecanoyl-phosphate (n-C16:1) → 1-hexadec-9-enoyl-sn-glycerol 3-phosphate + H+ + Phosphate | cytosol | - | - | -
Acyl-phosphate:glycerol-3-phosphate acyltransferase (C18:0) | Glycerol 3-phosphate + Octadecanoyl-phosphate (n-C18:0) → 1-octadecanoyl-sn-glycerol 3-phosphate + H+ + Phosphate | cytosol | - | - | -
Acyl-phosphate:glycerol-3-phosphate acyltransferase (C18:1) | Glycerol 3-phosphate + Octadecanoyl-phosphate (n-C18:1) → 1-octadec-11-enoyl-sn-glycerol 3-phosphate + H+ + Phosphate | cytosol | - | - | -
1-octadec-7-enoyl-sn-glycerol 3-phosphate O-acyltransferase (n-C18:1) | 1-octadec-11-enoyl-sn-glycerol 3-phosphate + Cis-octadec-11-enoyl-[acyl-carrier protein] (n-C18:1) → Acyl carrier protein + 1,2-dioctadec-11-enoyl-sn-glycerol 3-phosphate | cytosol | 2.3.1.51 | - | -
CDP-diacylglycerol synthetase (n-C18:1) | CTP C9H12N3O14P3 + H+ + 1,2-dioctadec-11-enoyl-sn-glycerol 3-phosphate → CDP-1,2-dioctadec-11-enoylglycerol + Diphosphate | cytosol | 2.7.7.41 | - | -
CDP-Diacylglycerol pyrophostatase (n-C18:1) | CDP-1,2-dioctadec-11-enoylglycerol + H2O → CMP C9H12N3O8P + 2 H+ + 1,2-dioctadec-11-enoyl-sn-glycerol 3-phosphate | cytosol | 3.6.1.26 | - | -
Phosphatidate phosphatase (n-C18:1) | H2O + 1,2-dioctadec-11-enoyl-sn-glycerol 3-phosphate → 1,2-Diacyl-sn-glycerol (dioctadec-11-enoyl, n-C18:1) + Phosphate | cytosol | - | - | -
Diacylglycerol kinase (n-C18:1) | 1,2-Diacyl-sn-glycerol (dioctadec-11-enoyl, n-C18:1) + ATP C10H12N5O13P3 → ADP C10H12N5O10P2 + H+ + 1,2-dioctadec-11-enoyl-sn-glycerol 3-phosphate | cytosol | - | - | -
Phosphatidylglycerol synthase (n-C18:1) | CDP-1,2-dioctadec-11-enoylglycerol + Glycerol 3-phosphate → CMP C9H12N3O8P + H+ + Phosphatidylglycerophosphate (dioctadec-11-enoyl, n-C18:1) | cytosol | 2.7.8.5 | - | -
Phosphatidylglycerol phosphate phosphatase (n-C18:1) | H2O + Phosphatidylglycerophosphate (dioctadec-11-enoyl, n-C18:1) → Phosphatidylglycerol (dioctadec-11-enoyl, n-C18:1) + Phosphate | cytosol | 3.1.3.27 | - | -
Cyclopropane fatty acid synthase (Phosphatidylglycerol, n-C18:0) | 2 S-Adenosyl-L-methionine + Phosphatidylglycerol (dioctadec-11-enoyl, n-C18:1) → 2 S-Adenosyl-L-homocysteine + Cyclopropane phosphatidylglycerol (dioctadec-11,12-cyclo-anoyl, n-C18:0 cyclo) + 2 H+ | cytosol | 2.1.1.79 | - | -
Phosphatidylserine syntase (n-C18:1) | CDP-1,2-dioctadec-11-enoylglycerol + L-Serine → CMP C9H12N3O8P + H+ + Phosphatidylserine (dioctadec-11-enoyl, n-C18:1) | cytosol | 2.7.8.8 | - | -
Phosphatidylserine decarboxylase (n-C18:1) | H+ + Phosphatidylserine (dioctadec-11-enoyl, n-C18:1) → CO2 + Phosphatidylethanolamine (dioctadec-11-enoyl, n-C18:1) | cytosol | 4.1.1.65 | - | -
Glycerophosphodiester phosphodiesterase (Glycerophosphoethanolamine) | Sn-Glycero-3-phosphoethanolamine + H2O → Ethanolamine + Glycerol 3-phosphate + H+ | cytosol | 3.1.4.2, 3.1.4.46 | - | -
Glycerophosphodiester phosphodiesterase (Glycerophosphoserine) | Glycerophosphoserine + H2O → Glycerol 3-phosphate + H+ + L-Serine | cytosol | 3.1.4.46 | - | -
Glycerophosphodiester phosphodiesterase (Glycerophosphoinositol) | Sn-Glycero-3-phospho-1-inositol + H2O → Glycerol 3-phosphate + H+ + Myo-Inositol | cytosol | 3.1.4.44 | - | -
Lysophospholipase L2 (2-acylglycerophosphoglycerol, n-C18:1) | 2-Acyl-sn-glycero-3-phosphoglycerol (n-C18:1) + H2O → Glycerophosphoglycerol + H+ + Octadecenoate (n-C18:1) | cytosol | - | - | -
Glycerophosphodiester phosphodiesterase (Glycerophosphoglycerol) | Glycerophosphoglycerol + H2O → Glycerol 3-phosphate + Glycerol + H+ | cytosol | 3.1.4.46 | - | -
Phosphatidate phosphatase (n-C12:0) | H2O + 1,2-didodecanoyl-sn-glycerol 3-phosphate → 1,2-Diacyl-sn-glycerol (didodecanoyl, n-C12:0) + Phosphate | cytosol | - | - | -
Phosphatidate phosphatase (n-C14:0) | H2O + 1,2-ditetradecanoyl-sn-glycerol 3-phosphate → 1,2-Diacyl-sn-glycerol (ditetradecanoyl, n-C14:0) + Phosphate | cytosol | - | - | -
Phosphatidate phosphatase (n-C14:1) | H2O + 1,2-ditetradec-7-enoyl-sn-glycerol 3-phosphate → 1,2-Diacyl-sn-glycerol (ditetradec-7-enoyl, n-C14:1) + Phosphate | cytosol | - | - | -
Phosphatidate phosphatase (n-C16:0) | H2O + 1,2-dihexadecanoyl-sn-glycerol 3-phosphate → 1,2-Diacyl-sn-glycerol (dihexadecanoyl, n-C16:0) + Phosphate | cytosol | 3.1.3.4 | - | -
Phosphatidate phosphatase (n-C16:1) | H2O + 1,2-dihexadec-9-enoyl-sn-glycerol 3-phosphate → 1,2-Diacyl-sn-glycerol (dihexadec-9-enoyl, n-C16:1) + Phosphate | cytosol | - | - | -
Phosphatidate phosphatase (n-C18:0) | H2O + 1,2-dioctadecanoyl-sn-glycerol 3-phosphate → 1,2-Diacyl-sn-glycerol (dioctadecanoyl, n-C18:0) + Phosphate | cytosol | - | - | -
Phosphatidylglycerol phosphate phosphatase (n-C14:0) | H2O + Phosphatidylglycerophosphate (didodecanoyl, n-C12:0) → Phosphatidylglycerol (didodecanoyl, n-C12:0) + Phosphate | cytosol | 3.1.3.27 | - | -
Phosphatidylglycerol phosphate phosphatase (n-C14:0) | H2O + Phosphatidylglycerophosphate (ditetradecanoyl, n-C14:0) → Phosphatidylglycerol (ditetradecanoyl, n-C14:0) + Phosphate | cytosol | - | - | -
Phosphatidylglycerol phosphate phosphatase (n-C14:1) | H2O + Phosphatidylglycerophosphate (ditetradec-7-enoyl, n-C14:1) → Phosphatidylglycerol (ditetradec-7-enoyl, n-C14:1) + Phosphate | cytosol | - | - | -
Phosphatidylglycerol phosphate phosphatase (n-C16:0) | H2O + Phosphatidylglycerophosphate (dihexadecanoyl, n-C16:0) → Phosphatidylglycerol (dihexadecanoyl, n-C16:0) + Phosphate | cytosol | 3.1.3.27 | - | -
Phosphatidylglycerol phosphate phosphatase (n-C16:1) | H2O + Phosphatidylglycerophosphate (dihexadec-9-enoyl, n-C16:1) → Phosphatidylglycerol (dihexadec-9-enoyl, n-C16:1) + Phosphate | cytosol | 3.1.3.27 | - | -
Phosphatidylglycerol phosphate phosphatase (n-C18:0) | H2O + Phosphatidylglycerophosphate (dioctadecanoyl, n-C18:0) → Phosphatidylglycerol (dioctadecanoyl, n-C18:0) + Phosphate | cytosol | 3.1.3.27 | - | -
Phosphatidylglycerol phosphate phosphatase (periplasm, n-C18:1) | H2O + Phosphatidylglycerophosphate (dioctadec-11-enoyl, n-C18:1) → Phosphatidylglycerol (dioctadec-11-enoyl, n-C18:1) + Phosphate | periplasm | 3.1.3.27 | - | -
Phospholipase A2 (phosphatidylglycerol, n-C18:1) (periplasm) | H2O + Phosphatidylglycerol (dioctadec-11-enoyl, n-C18:1) → 1-Acyl-sn-glycero-3-phosphoglycerol (n-C18:1) + H+ + Octadecenoate (n-C18:1) | periplasm | - | - | -
Lysophospholipase L1 (2-acylglycerophosphoglycerol, n-C18:1) (periplasm) | 1-Acyl-sn-glycero-3-phosphoglycerol (n-C18:1) + H2O → Glycerophosphoglycerol + H+ + Octadecenoate (n-C18:1) | periplasm | - | - | -
Phosphatidylserine decarboxylase (n-C12:0) | H+ + Phosphatidylserine (didodecanoyl, n-C12:0) → CO2 + Phosphatidylethanolamine (didodecanoyl, n-C12:0) | cytosol | 4.1.1.65 | - | -
Phosphatidylserine decarboxylase (n-C14:0) | H+ + Phosphatidylserine (ditetradecanoyl, n-C14:0) → CO2 + Phosphatidylethanolamine (ditetradecanoyl, n-C14:0) | cytosol | - | - | -
Phosphatidylserine decarboxylase (n-C14:1) | H+ + Phosphatidylserine (ditetradec-7-enoyl, n-C14:1) → CO2 + Phosphatidylethanolamine (ditetradec-7-enoyl, n-C14:1) | cytosol | - | - | -
Phosphatidylserine decarboxylase (n-C16:0) | H+ + Phosphatidylserine (dihexadecanoyl, n-C16:0) → CO2 + Phosphatidylethanolamine (dihexadecanoyl, n-C16:0) | cytosol | 4.1.1.65 | - | -
Phosphatidylserine decarboxylase (n-C16:1) | H+ + Phosphatidylserine (dihexadec-9-enoyl, n-C16:1) → CO2 + Phosphatidylethanolamine (dihexadec-9enoyl, n-C16:1) | cytosol | 4.1.1.65 | - | -
Phosphatidylserine decarboxylase (n-C18:0) | H+ + Phosphatidylserine (dioctadecanoyl, n-C18:0) → CO2 + Phosphatidylethanolamine (dioctadecanoyl, n-C18:0) | cytosol | 4.1.1.65 | - | -

Subsystem: Glycerophospholipid metabolism